A KEGG organism pathway
Organism: Corynebacterium urealyticum DSM 7109 (Prokaryotes > Bacteria > Actinomycetota > Corynebacterium)
The steps and any description are KEGG's general ones. This genome's genes are matched to them by orthology.

[Reactions]
* D-Glucose 1-phosphate => UDP-glucose. UTP + D-Glucose 1-phosphate <=> Diphosphate + UDP-glucose (R00289, EC 2.7.7.9). Catalysed by UTP--glucose-1-phosphate uridylyltransferase: cu0551.
* D-Glucose => D-Glucose 6-phosphate. ATP + D-Glucose <=> ADP + D-Glucose 6-phosphate (R00299, EC 2.7.1.2). Catalysed by glucokinase: cu1228.
* alpha,alpha-Trehalose => D-Glucose + beta-D-Glucose 1-phosphate. alpha,alpha-Trehalose + Orthophosphate <=> D-Glucose + beta-D-Glucose 1-phosphate (R02727, EC 2.4.1.64). Catalysed by alpha,alpha-trehalose phosphorylase: cu0200.
* D-Glucose 6-phosphate <=> D-Fructose 6-phosphate (R00771, EC 5.3.1.9). Catalysed by glucose-6-phosphate isomerase: cu1511.
* UDP-glucose + D-Glucose 6-phosphate => alpha,alpha'-Trehalose 6-phosphate. UDP-glucose + alpha-D-Glucose 6-phosphate <=> UDP + alpha,alpha'-Trehalose 6-phosphate (R02737, EC 2.4.1.15). Catalysed by trehalose 6-phosphate synthase: cu1658.
* alpha,alpha'-Trehalose 6-phosphate => alpha,alpha-Trehalose. alpha,alpha'-Trehalose 6-phosphate + H2O <=> alpha,alpha-Trehalose + Orthophosphate (R02778, EC 3.1.3.12). Catalysed by trehalose 6-phosphate phosphatase: cu1660.
* alpha,alpha-Trehalose => alpha,alpha'-Trehalose 6-phosphate. alpha,alpha-Trehalose + Protein N(pi)-phospho-L-histidine <=> alpha,alpha'-Trehalose 6-phosphate + Protein histidine (R02780, EC 2.7.1.201). Catalysed by sugar PTS system EIIA component: cu1801.
* Cellobiose => D-Glucose. Cellobiose + H2O <=> 2 D-Glucose (R00306, EC 3.2.1.21). Catalysed by beta-glucosidase: cu0008.
* Cellodextrin => Cellobiose + D-Glucose. Cellodextrin + (n-2) H2O <=> (n-2) D-Glucose + Cellobiose (R02887, EC 3.2.1.21). Catalysed by beta-glucosidase: cu0008.
* Maltose => Maltose 6'-phosphate. Protein N(pi)-phospho-L-histidine + Maltose <=> Protein histidine + Maltose 6'-phosphate (R04111, EC 2.7.1.208). Catalysed by sugar PTS system EIIA component: cu1801.
* beta-D-Glucoside => D-Glucose. beta-D-Glucoside + H2O <=> D-Glucose + ROH (R03527, EC 3.2.1.21). Catalysed by beta-glucosidase: cu0008.

[Compounds on the reference map, across all species]
UDP-glucose; D-Glucose; Sucrose; D-Glucose 6-phosphate; D-Fructose; D-Glucose 1-phosphate; UDP-glucuronate; D-Xylose; Cellobiose; UDP-D-xylose; D-Glucuronate; Maltose; beta-D-Glucose; Isomaltose; alpha-D-Glucose; D-Galacturonate; Starch; GDP-glucose; Pectate; ADP-glucose; CDP-glucose; UDP-D-galacturonate; beta-D-Glucose 1-phosphate; alpha-D-Glucose 6-phosphate; alpha,alpha'-Trehalose 6-phosphate; Pectin; Amylose; Dextrin; Cellulose; 1,3-beta-D-Glucan; Cyclomaltodextrin; alpha,alpha-Trehalose; beta-D-Glucose 6-phosphate; alpha-D-Glucose 1,6-bisphosphate; D-Glucoside; Maltodextrin; Cellotetraose; beta-D-Fructose; 1,4-beta-D-Xylan; Sucrose 6'-phosphate; Maltose 6'-phosphate; beta-D-Glucuronoside; beta-D-Fructose 6-phosphate; 3-Ketosucrose; Levan; Celloheptaose; Cellohexaose; Cellopentaose; Cellotriose; Sucrose 6-phosphate; alpha-Maltose 1-phosphate

Name of this pathway: Starch and sucrose metabolism - Corynebacterium urealyticum DSM 7109
KEGG pathway cur00500
Class: Metabolism > Carbohydrate metabolism
